Oxidoreduction of electron transfer metabolites in an organism or community that the file does not name
Subsystem of SRR9222392.asm1 (Gibbons-Lab/2021_microbiome_course_data), a genome-scale metabolic model of an organism or community that the file does not name. It holds 4 reactions and 6 genes.
The model file names no subsystems; reactions are grouped by the subsystem or pathway that their identifiers have in BiGG, VMH, KEGG or MetaCyc, so a group may be only a fragment of its pathway.

1. CO2FO
   Carbon monoxide + Oxidized ferredoxin + H2O → CO2 + Reduced ferredoxin + 2 H+  (cytosol)
   Genes: k79_699_74

2. FNRR3
   Oxidized ferredoxin + Hydrogen → Reduced ferredoxin + 2 H+  (cytosol)
   Genes: k79_206_11 or k79_797_89

3. NADH dehydrogenase (ubiquinone-8 & 3.5 protons), EC 1.6.5.3
   4.5 H+ [cytosol] + NADH [cytosol] + Ubiquinone-8 [cytosol] → 3.5 H+ [extracellular space] + NAD+ [cytosol] + Ubiquinol-8 [cytosol]
   Genes: k79_206_10 and k79_206_11 and k79_206_2

4. Succinyl-coA reductase (NADPH), EC 1.2.1.76
   H+ + NADPH + Succinyl-CoA ⇌ CoA + NADP+ + Succinic semialdehyde  (cytosol)
   Genes: k79_518_32